One subsystem of . (ModelSEED/MicrobiomeNotebooks), a genome-scale metabolic model of Hominimerdicola alba: 52 reactions and 34 genes.
The model file names no subsystems; reactions are grouped by the subsystem or pathway that their identifiers have in BiGG, VMH, KEGG or MetaCyc, so a group may be only a fragment of its pathway.

- ATP + CMP + H+ <-> ADP + CDP in the cytosol. ATP:CMP phosphotransferase (EC 2.7.4.14, 2.7.4.25), encoded by OOIBGL_00520 or OOIBGL_12720 or OOIBGL_15440.
- ATP + H+ + dCMP <-> ADP + dCDP in the cytosol. ATP:dCMP phosphotransferase (EC 2.7.4.14, 2.7.4.25), encoded by OOIBGL_00520 or OOIBGL_12720 or OOIBGL_15440.
- dCTP + Cytidine <-> CMP + H+ + dCDP in the cytosol. dCTP:cytidine 5'-phosphotransferase (EC 2.7.1.48), encoded by OOIBGL_03660.
- Uridine + dCTP <-> H+ + UMP + dCDP in the cytosol. dCTP:uridine 5'-phosphotransferase (EC 2.7.1.48), encoded by OOIBGL_03660.
- dATP + Uridine <-> H+ + UMP + dADP in the cytosol. dATP:uridine 5'-phosphotransferase (EC 2.7.1.48), encoded by OOIBGL_03660.
- H2O + UMP -> Phosphate + Uridine in the cytosol. Uridine 5'-monophosphate phosphohydrolase (EC 3.1.3.5), encoded by OOIBGL_12200.
- Uridine + TTP -> H+ + UMP + dTDP in the cytosol. dTTP:uridine 5'-phosphotransferase (EC 2.7.1.48), encoded by OOIBGL_03660.
- dGTP + Uridine <-> H+ + UMP + dGDP in the cytosol. dGTP:uridine 5'-phosphotransferase (EC 2.7.1.48), encoded by OOIBGL_03660.
- ATP + H+ + UMP <-> ADP + UDP in the cytosol. ATP:UMP phosphotransferase (EC 2.7.4.14, 2.7.4.22, 2.7.4.4), encoded by OOIBGL_08760.
- Uridine + dUTP <-> H+ + UMP + dUDP in the cytosol. dUTP:uridine 5'-phosphotransferase (EC 2.7.1.48), encoded by OOIBGL_03660.
- ITP + Uridine <-> H+ + IDP + UMP in the cytosol. ITP:uridine 5'-phosphotransferase (EC 2.7.1.48), encoded by OOIBGL_03660.
- ITP + Cytidine <-> CMP + H+ + IDP in the cytosol. ITP:cytidine 5'-phosphotransferase (EC 2.7.1.48), encoded by OOIBGL_03660.
- dUTP + Cytidine <-> CMP + H+ + dUDP in the cytosol. dUTP:cytidine 5'-phosphotransferase (EC 2.7.1.48), encoded by OOIBGL_03660.
- ATP + H+ + dUMP <-> ADP + dUDP in the cytosol. ATP:dUMP phosphotransferase (EC 2.7.4.4, 2.7.4.9), encoded by OOIBGL_12460.
- dGTP + Cytidine <-> CMP + H+ + dGDP in the cytosol. dGTP:cytidine 5'-phosphotransferase (EC 2.7.1.48), encoded by OOIBGL_03660.
- ATP + H+ + dTMP <-> ADP + dTDP in the cytosol. ATP:dTMP phosphotransferase (EC 2.7.4.12, 2.7.4.13, 2.7.4.9), encoded by OOIBGL_12460.
- ATP + dTDP -> ADP + TTP in the cytosol. ATP:dTDP phosphotransferase (EC 2.7.4.6), no gene assigned.
- TTP + Cytidine -> CMP + H+ + dTDP in the cytosol. dTTP:cytidine 5'-phosphotransferase (EC 2.7.1.48), encoded by OOIBGL_03660.
- UTP + Uridine -> UDP + H+ + UMP in the cytosol. UTP:uridine 5'-phosphotransferase (EC 2.7.1.48), encoded by OOIBGL_03660.
- Phosphate + Uridine <-> Uracil + Ribose 1-phosphate in the cytosol. Uridine:phosphate alpha-D-ribosyltransferase (EC 2.4.2.2, 2.4.2.3), encoded by OOIBGL_02795.
- Uracil + PRPP -> PPi + H+ + UMP in the cytosol. UMP:diphosphate phospho-alpha-D-ribosyltransferase (EC 2.4.2.9), encoded by OOIBGL_15350.
- Phosphate + Deoxyuridine <-> Uracil + deoxyribose-1-phosphate in the cytosol. deoxyuridine:orthophosphate 2-deoxy-D-ribosyltransferase (EC 2.4.2.1, 2.4.2.23, 2.4.2.3), encoded by OOIBGL_07055.
- GTP + Uridine -> GDP + H+ + UMP in the cytosol. GTP:uridine 5'-phosphotransferase (EC 2.7.1.48), encoded by OOIBGL_03660.
- ATP + Uridine -> ADP + H+ + UMP in the cytosol. ATP:uridine 5'-phosphotransferase (EC 2.7.1.48), encoded by OOIBGL_03660.
- dATP + Cytidine <-> CMP + H+ + dADP in the cytosol. dATP:cytidine 5'-phosphotransferase (EC 2.7.1.48), encoded by OOIBGL_03660.
- H2O + dCMP -> Phosphate + Deoxycytidine in the cytosol. 2'-Deoxycytidine 5'-monophosphate phosphohydrolase (EC 3.1.3.-, 3.1.3.5), encoded by OOIBGL_12200.
- H2O + H+ + Deoxycytidine -> NH3 + Deoxyuridine in the cytosol. Deoxycytidine aminohydrolase (EC 3.5.4.14, 3.5.4.5), encoded by OOIBGL_10810 or OOIBGL_11645 or OOIBGL_17185 or OOIBGL_18200.
- H2O + H+ + dCMP -> NH3 + dUMP in the cytosol. dCMP aminohydrolase (EC 3.5.4.12), encoded by OOIBGL_10810 or OOIBGL_11645 or OOIBGL_11865 or OOIBGL_17185.
- H2O + dUMP -> Phosphate + Deoxyuridine in the cytosol. 2'-Deoxyuridine 5'-monophosphate phosphohydrolase (EC 3.1.3.5), encoded by OOIBGL_12200.
- NADPH + H+ + 5-10-Methylenetetrahydrofolate + dUMP <-> NADP + Tetrahydrofolate + dTMP in the cytosol. RXN-8850 (EC 2.1.1.148), encoded by OOIBGL_12465.
- H2O + dTMP -> Phosphate + Thymidine in the cytosol. Thymidylate 5'-phosphohydrolase (EC 3.1.3.35, 3.1.3.5), encoded by OOIBGL_12200.
- H2O + S-Dihydroorotate <-> H+ + N-Carbamoyl-L-aspartate in the cytosol. (S)-Dihydroorotate amidohydrolase (EC 3.5.2.3), encoded by OOIBGL_02365.
- H2O + CMP -> Phosphate + Cytidine in the cytosol. Cytidine-5'-monophosphate phosphohydrolase (EC 3.1.3.5, 3.1.3.91), encoded by OOIBGL_12200.
- GTP + Cytidine -> GDP + CMP + H+ in the cytosol. GTP:cytidine 5'-phosphotransferase (EC 2.7.1.-, 2.7.1.48), encoded by OOIBGL_03660.
- ATP + Cytidine -> ADP + CMP + H+ in the cytosol. ATP:cytidine 5'-phosphotransferase (EC 2.7.1.-, 2.7.1.213, 2.7.1.48), encoded by OOIBGL_03660.
- UTP + Cytidine -> UDP + CMP + H+ in the cytosol. UTP:cytidine 5'-phosphotransferase (EC 2.7.1.48), encoded by OOIBGL_03660.
- H2O + H+ + Cytidine -> NH3 + Uridine in the cytosol. Cytidine aminohydrolase (EC 3.5.4.5), encoded by OOIBGL_10810 or OOIBGL_11645 or OOIBGL_17185 or OOIBGL_18200.
- H2O + UppppU -> UTP + H+ + UMP in the cytosol. P1,P4-bis(5'-uridyl)-tetraphosphate uridylohydrolase (EC 3.6.1.17), encoded by OOIBGL_13560.
- H2O + UTP -> PPi + 2 H+ + UMP in the cytosol. Uridine triphosphate pyrophosphohydrolase (EC 3.6.1.19, 3.6.1.8), encoded by OOIBGL_01455.
- H2O + ATP + L-Glutamine + UTP -> ADP + Phosphate + L-Glutamate + CTP + 2 H+ in the cytosol. UTP:L-glutamine amido-ligase (ADP-forming) (EC 6.3.4.2), encoded by OOIBGL_13155.
- CTP + trdrd -> H2O + dCTP + trdox in the cytosol. 2'-Deoxyuridine 5'-triphosphate:oxydized-thioredoxin 2'-oxidoreductase (EC 1.17.4.2), encoded by OOIBGL_12775 or OOIBGL_13405 or OOIBGL_17520.
- NADPH + H+ + trdox <-> NADP + trdrd in the cytosol. NADPH:oxidized-thioredoxin oxidoreductase (EC 1.6.4.5, 1.8.1.9), encoded by OOIBGL_17150.
- UTP + trdrd -> H2O + dUTP + trdox in the cytosol. 2'-Deoxyuridine 5'-triphosphate:oxydized-thioredoxin 2'-oxidoreductase (EC 1.17.4.2), encoded by OOIBGL_12775 or OOIBGL_13405 or OOIBGL_17520.
- H2O + dUTP -> PPi + 2 H+ + dUMP in the cytosol. dUTP nucleotidohydrolase (EC 3.6.1.19, 3.6.1.23), encoded by OOIBGL_07535.
- H2O + CTP -> PPi + CMP + 2 H+ in the cytosol. CTP diphosphohydrolase (diphosphate-forming) (EC 3.6.1.-, 3.6.1.65, 3.6.1.8), encoded by OOIBGL_01455.
- ATP + NH3 + UTP -> ADP + Phosphate + CTP + 2 H+ in the cytosol. UTP:ammonia ligase(ADP-forming) (EC 6.3.4.2), encoded by OOIBGL_13155.
- H2O + 2 ATP + L-Glutamine + H2CO3 -> 2 ADP + Phosphate + L-Glutamate + 2 H+ + Carbamoylphosphate in the cytosol. hydrogen-carbonate:L-glutamine amido-ligase (ADP-forming, carbamate-phosphorylating) (EC 6.3.5.5), encoded by (OOIBGL_02120 or OOIBGL_07505) and OOIBGL_07500.
- L-Aspartate + Carbamoylphosphate -> Phosphate + H+ + N-Carbamoyl-L-aspartate in the cytosol. Carbamoyl-phosphate:L-aspartate carbamoyltransferase (EC 2.1.3.2), encoded by OOIBGL_13530.
- NAD + S-Dihydroorotate <-> NADH + H+ + Orotate in the cytosol. (S)-dihydroorotate:NAD+ oxidoreductase (EC 1.3.1.14, 1.3.3.2), encoded by OOIBGL_02320 or OOIBGL_02315.
- PRPP + Orotate -> PPi + H+ + Orotidylic acid in the cytosol. Orotidine-5'-phosphate:diphosphate phospho-alpha-D-ribosyl-transferase (EC 2.4.2.10), encoded by OOIBGL_00335 or OOIBGL_13140.
- H+ + Orotidylic acid -> CO2 + UMP in the cytosol. orotidine-5'-phosphate carboxy-lyase (UMP-forming) (EC 4.1.1.23), encoded by OOIBGL_02345.
- ATP + UDP -> ADP + UTP in the cytosol. ATP:UDP phosphotransferase (EC 2.7.4.6), no gene assigned.

Genes: OOIBGL_00520, OOIBGL_12720, OOIBGL_15440, OOIBGL_03660, OOIBGL_12200, OOIBGL_12775, OOIBGL_13405, OOIBGL_17520, OOIBGL_02345, OOIBGL_10810, OOIBGL_11645, OOIBGL_11865, OOIBGL_17185, OOIBGL_00335, OOIBGL_13140, OOIBGL_02365, OOIBGL_01455, OOIBGL_15350, OOIBGL_13155, OOIBGL_13530, OOIBGL_13560, OOIBGL_02120, OOIBGL_07505, OOIBGL_07500, OOIBGL_02795, OOIBGL_02320, OOIBGL_02315, OOIBGL_12460, OOIBGL_18200, OOIBGL_08760, OOIBGL_07055, OOIBGL_07535, OOIBGL_17150, OOIBGL_12465

Subsystem: Pyrimidine metabolism